One subsystem of Bdivergens1802A (maureencarey/paradigm), a genome-scale metabolic model of an organism or community that the file does not name: 9 reactions and 3 genes.
The model file names no subsystems; reactions are grouped by the subsystem or pathway that their identifiers have in BiGG, VMH, KEGG or MetaCyc, so a group may be only a fragment of its pathway.

- ATP [cytosol] + H2O [cytosol] + Salmochelin-S4 [cytosol] → ADP [cytosol] + H+ [cytosol] + Phosphate [cytosol] + Salmochelin-S4 [periplasm]. Salmochelin S4 transport via ABC system periplasm, encoded by Bdiv_001450-t42_1-p1.
- ATP [cytosol] + H2O [cytosol] + Phosphatidylserine (ditetradecanoyl, n-C14:0) [cytosol] → ADP [cytosol] + H+ [cytosol] + Phosphate [cytosol] + Phosphatidylserine (ditetradecanoyl, n-C14:0) [periplasm]. Phosphatidylserine transport via ABC system (n-C14:0, periplasm), encoded by Bdiv_008100-t42_1-p1.
- ATP [cytosol] + H2O [cytosol] + Phosphatidylserine (dioctadecanoyl, n-C18:0) [cytosol] → ADP [cytosol] + H+ [cytosol] + Phosphate [cytosol] + Phosphatidylserine (dioctadecanoyl, n-C18:0) [periplasm]. Phosphatidylserine transport via ABC system (n-C18:0, periplasm), encoded by Bdiv_008100-t42_1-p1.
- ATP [cytosol] + H2O [cytosol] + Phosphatidylserine (ditetradec-7-enoyl, n-C14:1) [cytosol] → ADP [cytosol] + H+ [cytosol] + Phosphate [cytosol] + Phosphatidylserine (ditetradec-7-enoyl, n-C14:1) [periplasm]. Phosphatidylserine transport via ABC system (n-C14:1, periplasm), encoded by Bdiv_008100-t42_1-p1.
- ATP [cytosol] + H2O [cytosol] + Phosphatidylserine (dihexadec-9-enoyl, n-C16:1) [cytosol] → ADP [cytosol] + H+ [cytosol] + Phosphate [cytosol] + Phosphatidylserine (dihexadec-9-enoyl, n-C16:1) [periplasm]. Phosphatidylserine transport via ABC system (n-C16:1, periplasm), encoded by Bdiv_008100-t42_1-p1.
- Formate [cytosol] → Formate [periplasm]. Formate transport via diffusion (cytoplasm to periplasm), encoded by Bdiv_007750c-t42_1-p1.
- ATP [cytosol] + H2O [cytosol] + Phosphatidylserine (didodecanoyl, n-C12:0) [cytosol] → ADP [cytosol] + H+ [cytosol] + Phosphate [cytosol] + Phosphatidylserine (didodecanoyl, n-C12:0) [periplasm]. Phosphatidylserine transport via ABC system (n-C12:0, periplasm), encoded by Bdiv_008100-t42_1-p1.
- ATP [cytosol] + H2O [cytosol] + Phosphatidylserine (dihexadecanoyl, n-C16:0) [cytosol] → ADP [cytosol] + H+ [cytosol] + Phosphate [cytosol] + Phosphatidylserine (dihexadecanoyl, n-C16:0) [periplasm]. Phosphatidylserine transport via ABC system (n-C16:0, periplasm), encoded by Bdiv_008100-t42_1-p1.
- ATP [cytosol] + H2O [cytosol] + Phosphatidylserine (dioctadec-11-enoyl, n-C18:1) [cytosol] → ADP [cytosol] + H+ [cytosol] + Phosphate [cytosol] + Phosphatidylserine (dioctadec-11-enoyl, n-C18:1) [periplasm]. Phosphatidylserine transport via ABC system (n-C18:1, periplasm), encoded by Bdiv_008100-t42_1-p1.

Subsystem: Transport, Inner Membrane